Lactobacillus rhamnosus strain BFE5264 (Tjmoutinho/Lactobacillus): Transport
Organism: Lacticaseibacillus rhamnosus
109 reactions and 109 genes.
The model file names no subsystems; reactions are grouped by the subsystem or pathway that their identifiers have in BiGG, VMH, KEGG or MetaCyc, so a group may be only a fragment of its pathway.

1. hydrogenase (ubiquinone-8: 2 protons), EC 1.18.99.1
   2 H+ [cytosol] + H2 [cytosol] + Ubiquinone-8 [cytosol] -> 2 H+ [extracellular] + Ubiquinol-8 [cytosol]
   Genes: 47715_._247_._peg_._1380 or 47715_._247_._peg_._2248 or 47715_._247_._peg_._2249

2. L-methionine R-oxide transport via ABC system
   H2O [cytosol] + ATP [cytosol] + L-methionine R-oxide [extracellular] -> ADP [cytosol] + Phosphate [cytosol] + H+ [cytosol] + L-methionine R-oxide [cytosol]
   Genes: (47715_._247_._peg_._2216 or 47715_._247_._peg_._2719 or 47715_._247_._peg_._385 or 47715_._247_._peg_._386) and 47715_._247_._peg_._388

3. Lead (Pb+2) ABC transporter
   H2O [cytosol] + ATP [cytosol] + Pb [cytosol] -> ADP [cytosol] + Phosphate [cytosol] + H+ [cytosol] + Pb [extracellular]
   Genes: 47715_._247_._peg_._2308 or 47715_._247_._peg_._2366 or 47715_._247_._peg_._954

4. glycine transport in/out via proton symport, EC 2.A.3.1.-
   Glycine [extracellular] + H+ [extracellular] <-> Glycine [cytosol] + H+ [cytosol]
   Genes: 47715_._247_._peg_._179

5. oligopeptide-transporting ATPase, EC 3.6.3.23, 3.A.1.5.-
   H2O [cytosol] + ATP [cytosol] + L-alanylglycine [extracellular] -> ADP [cytosol] + Phosphate [cytosol] + H+ [cytosol] + L-alanylglycine [cytosol]
   Genes: (47715_._247_._peg_._1092 or 47715_._247_._peg_._1230 or 47715_._247_._peg_._809) or (47715_._247_._peg_._1095 or 47715_._247_._peg_._1232 or 47715_._247_._peg_._807) or (47715_._247_._peg_._1093 or 47715_._247_._peg_._1231 or 47715_._247_._peg_._810) or (47715_._247_._peg_._1234 or 47715_._247_._peg_._2087 or 47715_._247_._peg_._2088 or 47715_._247_._peg_._2453 or 47715_._247_._peg_._2602 or 47715_._247_._peg_._413 or 47715_._247_._peg_._806)

6. Dipeptide transport via ABC system (ala-thr), EC 3.A.1.5.-
   H2O [cytosol] + ATP [cytosol] + ala-L-Thr-L [extracellular] -> ADP [cytosol] + Phosphate [cytosol] + H+ [cytosol] + ala-L-Thr-L [cytosol]
   Genes: (47715_._247_._peg_._1092 or 47715_._247_._peg_._1230 or 47715_._247_._peg_._809) or (47715_._247_._peg_._1095 or 47715_._247_._peg_._1232 or 47715_._247_._peg_._807) or (47715_._247_._peg_._1093 or 47715_._247_._peg_._1231 or 47715_._247_._peg_._810) or (47715_._247_._peg_._1234 or 47715_._247_._peg_._2087 or 47715_._247_._peg_._2088 or 47715_._247_._peg_._2453 or 47715_._247_._peg_._2602 or 47715_._247_._peg_._413 or 47715_._247_._peg_._806)

7. Dipeptide transport via ABC system (ala-glu), EC 3.A.1.5.-
   H2O [cytosol] + ATP [cytosol] + ala-L-glu-L [extracellular] -> ADP [cytosol] + Phosphate [cytosol] + H+ [cytosol] + ala-L-glu-L [cytosol]
   Genes: (47715_._247_._peg_._1092 or 47715_._247_._peg_._1230 or 47715_._247_._peg_._809) or (47715_._247_._peg_._1095 or 47715_._247_._peg_._1232 or 47715_._247_._peg_._807) or (47715_._247_._peg_._1093 or 47715_._247_._peg_._1231 or 47715_._247_._peg_._810) or (47715_._247_._peg_._1234 or 47715_._247_._peg_._2087 or 47715_._247_._peg_._2088 or 47715_._247_._peg_._2453 or 47715_._247_._peg_._2602 or 47715_._247_._peg_._413 or 47715_._247_._peg_._806)

8. salicin transport via PEP:Pyr PTS
   Phosphoenolpyruvate [cytosol] + Salicin [extracellular] <-> Pyruvate [cytosol] + Salicin-6P [cytosol]
   Genes: (47715_._247_._peg_._1364 or 47715_._247_._peg_._247 or 47715_._247_._peg_._2679) and (47715_._247_._peg_._1364 or 47715_._247_._peg_._247 or 47715_._247_._peg_._2679) and (47715_._247_._peg_._1364 or 47715_._247_._peg_._247 or 47715_._247_._peg_._2679) and 47715_._247_._peg_._970

9. D-glucosamine transport via PEP:Pyr PTS
   Phosphoenolpyruvate [cytosol] + GLUM [extracellular] <-> Pyruvate [cytosol] + D-Glucosamine phosphate [cytosol]
   Genes: 47715_._247_._peg_._970

10. D-fructose transport via PEP:Pyr PTS
   Phosphoenolpyruvate [cytosol] + D-Fructose [extracellular] <-> Pyruvate [cytosol] + D-fructose-1-phosphate [cytosol]
   Genes: (47715_._247_._peg_._2693 or 47715_._247_._peg_._555) and (47715_._247_._peg_._2693 or 47715_._247_._peg_._555) and 47715_._247_._peg_._555 and 47715_._247_._peg_._970

11. mannitol transport via PEP:Pyr PTS
   Phosphoenolpyruvate [cytosol] + D-Mannitol [extracellular] <-> Pyruvate [cytosol] + D-mannitol-1-phosphate [cytosol]
   Genes: 47715_._247_._peg_._2198 and 47715_._247_._peg_._2200 and 47715_._247_._peg_._2200 and 47715_._247_._peg_._970

12. maltose transport via PEP:Pyr PTS
   Phosphoenolpyruvate [cytosol] + Maltose [extracellular] <-> Pyruvate [cytosol] + maltose-6-phosphate [cytosol]
   Genes: 47715_._247_._peg_._1981 and 47715_._247_._peg_._1981 and 47715_._247_._peg_._970

13. sucrose transport via PEP:Pyr PTS
   Phosphoenolpyruvate [cytosol] + Sucrose [extracellular] <-> Pyruvate [cytosol] + 6-Phosphosucrose [cytosol]
   Genes: 47715_._247_._peg_._1274 and 47715_._247_._peg_._1274 and 47715_._247_._peg_._970

14. Galactitol transport via PEP:Pyr PTS
   Phosphoenolpyruvate [cytosol] + Dulcose [extracellular] <-> Pyruvate [cytosol] + Galactitol 1-phosphate [cytosol]
   Genes: (47715_._247_._peg_._1345 or 47715_._247_._peg_._1962 or 47715_._247_._peg_._2586) and 47715_._247_._peg_._1346 and 47715_._247_._peg_._2040 and 47715_._247_._peg_._970

15. N-Acetyl-D-glucosamine transport via PEP:Pyr PTS
   Phosphoenolpyruvate [cytosol] + N-Acetyl-D-glucosamine [extracellular] <-> Pyruvate [cytosol] + N-Acetyl-D-glucosamine 6-phosphate [cytosol]
   Genes: 47715_._247_._peg_._970

16. arbutin transport via PEP:Pyr PTS
   Phosphoenolpyruvate [cytosol] + Ursin [extracellular] <-> Pyruvate [cytosol] + Arbutin-6P [cytosol]
   Genes: (47715_._247_._peg_._1364 or 47715_._247_._peg_._247 or 47715_._247_._peg_._2679) and (47715_._247_._peg_._1364 or 47715_._247_._peg_._247 or 47715_._247_._peg_._2679) and (47715_._247_._peg_._1364 or 47715_._247_._peg_._247 or 47715_._247_._peg_._2679) and 47715_._247_._peg_._970

17. Lactose transport via PEP:Pyr PTS
   Phosphoenolpyruvate [cytosol] + LACT [extracellular] <-> Pyruvate [cytosol] + Lactose-6-phosphate [cytosol]
   Genes: 47715_._247_._peg_._2861 or 47715_._247_._peg_._2863 or 47715_._247_._peg_._2861

18. D-sorbitol transport via PEP:Pyr PTS
   Phosphoenolpyruvate [cytosol] + Sorbitol [extracellular] <-> Pyruvate [cytosol] + Sorbitol 6-phosphate [cytosol]
   Genes: 47715_._247_._peg_._1996 and 47715_._247_._peg_._1998 and 47715_._247_._peg_._970

19. D-mannose transport via PEP:Pyr PTS
   Phosphoenolpyruvate [cytosol] + D-Mannose [extracellular] <-> Pyruvate [cytosol] + D-mannose-6-phosphate [cytosol]
   Genes: 47715_._247_._peg_._2121 or ((47715_._247_._peg_._2031 or 47715_._247_._peg_._2123) and (47715_._247_._peg_._2031 or 47715_._247_._peg_._2123) and 47715_._247_._peg_._2122 and 47715_._247_._peg_._970)

20. D-glucose transport via PEP:Pyr PTS
   D-Glucose [extracellular] + Phosphoenolpyruvate [cytosol] <-> Pyruvate [cytosol] + D-glucose-6-phosphate [cytosol]
   Genes: 47715_._247_._peg_._970 or (47715_._247_._peg_._1981 and 47715_._247_._peg_._1981)

21. trehalose transport via PEP:Pyr PTS
   Phosphoenolpyruvate [cytosol] + TRHL [extracellular] <-> Pyruvate [cytosol] + Trehalose 6-phosphate [cytosol]
   Genes: 47715_._247_._peg_._2813 and 47715_._247_._peg_._2813 and 47715_._247_._peg_._970

22. cellobiose transport via PEP:Pyr PTS
   Phosphoenolpyruvate [cytosol] + CELB [extracellular] <-> Pyruvate [cytosol] + cellobiose 6-phoshate [cytosol]
   Genes: ((47715_._247_._peg_._1241 or 47715_._247_._peg_._2110 or 47715_._247_._peg_._2410) and (47715_._247_._peg_._1245 or 47715_._247_._peg_._2107 or 47715_._247_._peg_._2412)) or (47715_._247_._peg_._1422 or 47715_._247_._peg_._2109 or 47715_._247_._peg_._2409)

23. Cadmium-translocating P-type ATPase, EC 3.6.3.3, 3.6.3.46, 3.A.3.-.-
   H2O [cytosol] + ATP [cytosol] + Cd2+ [cytosol] -> ADP [cytosol] + Phosphate [cytosol] + H+ [cytosol] + Cd2+ [extracellular]
   Genes: 47715_._247_._peg_._2308 or 47715_._247_._peg_._2366 or 47715_._247_._peg_._954

24. ATP phosphohydrolase (glycerol-3-phosphate-importing), EC 3.6.3.20, 7.6.2.j
   H2O [cytosol] + ATP [cytosol] + Glycerol-3-phosphate [extracellular] -> ADP [cytosol] + Phosphate [cytosol] + H+ [cytosol] + Glycerol-3-phosphate [cytosol]
   Genes: 47715_._247_._peg_._2057 or 47715_._247_._peg_._2055 or 47715_._247_._peg_._2056

25. H2Ot5
   H2O [cytosol] -> H2O [extracellular]

26. oligopeptide-transporting ATPase, EC 3.6.3.23, 3.A.1.5.-
   H2O [cytosol] + ATP [cytosol] + Cys-Gly [extracellular] -> ADP [cytosol] + Phosphate [cytosol] + H+ [cytosol] + Cys-Gly [cytosol]
   Genes: (47715_._247_._peg_._1092 or 47715_._247_._peg_._1230 or 47715_._247_._peg_._809) or (47715_._247_._peg_._1095 or 47715_._247_._peg_._1232 or 47715_._247_._peg_._807) or (47715_._247_._peg_._1093 or 47715_._247_._peg_._1231 or 47715_._247_._peg_._810) or (47715_._247_._peg_._1234 or 47715_._247_._peg_._2087 or 47715_._247_._peg_._2088 or 47715_._247_._peg_._2453 or 47715_._247_._peg_._2602 or 47715_._247_._peg_._413 or 47715_._247_._peg_._806)

27. D-gluconate transport via proton symport, reversible
   H+ [extracellular] + GLCN [extracellular] <-> H+ [cytosol] + GLCN [cytosol]
   Genes: 47715_._247_._peg_._2526

28. Ammonia transport via diffusion
   NH3 [extracellular] <-> NH3 [cytosol]
   Genes: 47715_._247_._peg_._2843

29. hexanesulfonate transport via ABC system
   H2O [cytosol] + ATP [cytosol] + hexanesulfonate [extracellular] -> ADP [cytosol] + Phosphate [cytosol] + H+ [cytosol] + hexanesulfonate [cytosol]
   Genes: 47715_._247_._peg_._1631

30. iron (II) transport via ABC system
   H2O [cytosol] + ATP [cytosol] + Fe2+ [extracellular] -> ADP [cytosol] + Phosphate [cytosol] + H+ [cytosol] + Fe2+ [cytosol]
   Genes: 47715_._247_._peg_._1032

31. oligopeptide-transporting ATPase, EC 3.6.3.23, 3.A.1.5.-
   H2O [cytosol] + ATP [cytosol] + Gly-Met [extracellular] -> ADP [cytosol] + Phosphate [cytosol] + H+ [cytosol] + Gly-Met [cytosol]
   Genes: (47715_._247_._peg_._1092 or 47715_._247_._peg_._1230 or 47715_._247_._peg_._809) or (47715_._247_._peg_._1095 or 47715_._247_._peg_._1232 or 47715_._247_._peg_._807) or (47715_._247_._peg_._1093 or 47715_._247_._peg_._1231 or 47715_._247_._peg_._810) or (47715_._247_._peg_._1234 or 47715_._247_._peg_._2087 or 47715_._247_._peg_._2088 or 47715_._247_._peg_._2453 or 47715_._247_._peg_._2602 or 47715_._247_._peg_._413 or 47715_._247_._peg_._806)

32. phosphate-transporting ATPase, EC 3.6.3.27, 3.A.1.7.-, 7.3.2.1
   H2O [cytosol] + ATP [cytosol] + Phosphate [extracellular] <-> ADP [cytosol] + 2 Phosphate [cytosol] + H+ [cytosol]
   Genes: (47715_._247_._peg_._489 or 47715_._247_._peg_._90) and (47715_._247_._peg_._93 or 47715_._247_._peg_._94) and 47715_._247_._peg_._91 and 47715_._247_._peg_._92

33. nonpolar-amino-acid-transporting ATPase, EC 3.6.3.22
   H2O [cytosol] + ATP [cytosol] + L-Methionine [extracellular] -> ADP [cytosol] + Phosphate [cytosol] + L-Methionine [cytosol] + H+ [cytosol]
   Genes: (47715_._247_._peg_._2216 or 47715_._247_._peg_._2719 or 47715_._247_._peg_._385 or 47715_._247_._peg_._386) and 47715_._247_._peg_._388

34. cytochrome oxidase bo3 (ubiquinol-8: 2.5 protons)
   0.5 O2 [cytosol] + 2.5 H+ [cytosol] + Ubiquinol-8 [cytosol] -> H2O [cytosol] + 2.5 H+ [extracellular] + Ubiquinone-8 [cytosol]
   Genes: (47715_._247_._peg_._1379 or 47715_._247_._peg_._2248 or 47715_._247_._peg_._2249) and (47715_._247_._peg_._1380 or 47715_._247_._peg_._2248 or 47715_._247_._peg_._2249)

35. Choline ABC transport
   H2O [cytosol] + ATP [cytosol] + Choline sulfate [extracellular] -> ADP [cytosol] + Phosphate [cytosol] + H+ [cytosol] + Choline sulfate [cytosol]
   Genes: 47715_._247_._peg_._2307

36. zinc transport via ABC system, EC 3.A.1.15.-, 7.2.2.s
   H2O [cytosol] + ATP [cytosol] + Zn2+ [extracellular] -> ADP [cytosol] + Phosphate [cytosol] + Zn2+ [cytosol] + H+ [cytosol]
   Genes: 47715_._247_._peg_._2534

37. choline transport via ABC system
   H2O [cytosol] + ATP [cytosol] + Choline [extracellular] -> ADP [cytosol] + Phosphate [cytosol] + H+ [cytosol] + Choline [cytosol]
   Genes: 47715_._247_._peg_._2307

38. oligopeptide-transporting ATPase, EC 3.6.3.23, 3.A.1.5.-
   H2O [cytosol] + ATP [cytosol] + ala-L-asp-L [extracellular] -> ADP [cytosol] + Phosphate [cytosol] + H+ [cytosol] + ala-L-asp-L [cytosol]
   Genes: (47715_._247_._peg_._1092 or 47715_._247_._peg_._1230 or 47715_._247_._peg_._809) or (47715_._247_._peg_._1095 or 47715_._247_._peg_._1232 or 47715_._247_._peg_._807) or (47715_._247_._peg_._1093 or 47715_._247_._peg_._1231 or 47715_._247_._peg_._810) or (47715_._247_._peg_._1234 or 47715_._247_._peg_._2087 or 47715_._247_._peg_._2088 or 47715_._247_._peg_._2453 or 47715_._247_._peg_._2602 or 47715_._247_._peg_._413 or 47715_._247_._peg_._806)

39. melibiose transport in via symport
   H+ [extracellular] + Melibiose [extracellular] <-> H+ [cytosol] + Melibiose [cytosol]
   Genes: 47715_._247_._peg_._1025

40. ethanesulfonate transport via ABC system
   H2O [cytosol] + ATP [cytosol] + ethanesulfonate [extracellular] -> ADP [cytosol] + Phosphate [cytosol] + H+ [cytosol] + ethanesulfonate [cytosol]
   Genes: 47715_._247_._peg_._1631

41. ATP phosphohydrolase (taurine-importing), EC 3.6.3.36, 3.A.1.17.-
   H2O [cytosol] + ATP [cytosol] + Taurine [extracellular] -> ADP [cytosol] + Phosphate [cytosol] + H+ [cytosol] + Taurine [cytosol]
   Genes: 47715_._247_._peg_._1631 or 47715_._247_._peg_._2425

42. Gly-Phe ABC transporters, EC 3.A.1.5.-
   H2O [cytosol] + ATP [cytosol] + Gly-Phe [extracellular] -> ADP [cytosol] + Phosphate [cytosol] + H+ [cytosol] + Gly-Phe [cytosol]
   Genes: (47715_._247_._peg_._1092 or 47715_._247_._peg_._1230 or 47715_._247_._peg_._809) or (47715_._247_._peg_._1095 or 47715_._247_._peg_._1232 or 47715_._247_._peg_._807) or (47715_._247_._peg_._1093 or 47715_._247_._peg_._1231 or 47715_._247_._peg_._810) or (47715_._247_._peg_._1234 or 47715_._247_._peg_._2087 or 47715_._247_._peg_._2088 or 47715_._247_._peg_._2453 or 47715_._247_._peg_._2602 or 47715_._247_._peg_._413 or 47715_._247_._peg_._806)

43. D-serine transport via proton symport, EC 2.A.3.1.-
   H+ [extracellular] + D-Serine [extracellular] <-> H+ [cytosol] + D-Serine [cytosol]
   Genes: 47715_._247_._peg_._179

44. SERt2, EC 2.A.42.-.-
   L-Serine [extracellular] + H+ [extracellular] <-> L-Serine [cytosol] + H+ [cytosol]
   Genes: 47715_._247_._peg_._179

45. D-xylose transport in via proton symport
   H+ [extracellular] + Xylose [extracellular] <-> H+ [cytosol] + Xylose [cytosol]
   Genes: 47715_._247_._peg_._1781 or 47715_._247_._peg_._2774

46. D-methionine transport via ABC system, EC 7.4.2.j
   H2O [cytosol] + ATP [cytosol] + D-Methionine [extracellular] -> ADP [cytosol] + Phosphate [cytosol] + H+ [cytosol] + D-Methionine [cytosol]
   Genes: (47715_._247_._peg_._2216 or 47715_._247_._peg_._2719 or 47715_._247_._peg_._385 or 47715_._247_._peg_._386) and 47715_._247_._peg_._388

47. Butyro-betaine ABC transport
   H2O [cytosol] + ATP [cytosol] + Butyro-betaine [extracellular] -> ADP [cytosol] + Phosphate [cytosol] + H+ [cytosol] + Butyro-betaine [cytosol]
   Genes: (47715_._247_._peg_._1315 or 47715_._247_._peg_._1909) and (47715_._247_._peg_._1316 or 47715_._247_._peg_._1909) and (47715_._247_._peg_._1317 or 47715_._247_._peg_._1908)

48. Gly-Cys ABC transporters, EC 3.A.1.5.-
   H2O [cytosol] + ATP [cytosol] + Gly-Cys [extracellular] -> ADP [cytosol] + Phosphate [cytosol] + H+ [cytosol] + Gly-Cys [cytosol]
   Genes: (47715_._247_._peg_._1092 or 47715_._247_._peg_._1230 or 47715_._247_._peg_._809) or (47715_._247_._peg_._1095 or 47715_._247_._peg_._1232 or 47715_._247_._peg_._807) or (47715_._247_._peg_._1093 or 47715_._247_._peg_._1231 or 47715_._247_._peg_._810) or (47715_._247_._peg_._1234 or 47715_._247_._peg_._2087 or 47715_._247_._peg_._2088 or 47715_._247_._peg_._2453 or 47715_._247_._peg_._2602 or 47715_._247_._peg_._413 or 47715_._247_._peg_._806)

49. Xanthine ion-coupled transport, EC 2.A.40.-.-
   H+ [extracellular] + XAN [extracellular] <-> H+ [cytosol] + XAN [cytosol]
   Genes: 47715_._247_._peg_._262

50. oligopeptide-transporting ATPase, EC 3.6.3.23, 3.A.1.5.-
   H2O [cytosol] + ATP [cytosol] + Gly-Gln [extracellular] -> ADP [cytosol] + Phosphate [cytosol] + H+ [cytosol] + Gly-Gln [cytosol]
   Genes: (47715_._247_._peg_._1092 or 47715_._247_._peg_._1230 or 47715_._247_._peg_._809) or (47715_._247_._peg_._1095 or 47715_._247_._peg_._1232 or 47715_._247_._peg_._807) or (47715_._247_._peg_._1093 or 47715_._247_._peg_._1231 or 47715_._247_._peg_._810) or (47715_._247_._peg_._1234 or 47715_._247_._peg_._2087 or 47715_._247_._peg_._2088 or 47715_._247_._peg_._2453 or 47715_._247_._peg_._2602 or 47715_._247_._peg_._413 or 47715_._247_._peg_._806)

51. riboflavin transport in via proton symport
   H+ [extracellular] + Riboflavin [extracellular] <-> H+ [cytosol] + Riboflavin [cytosol]
   Genes: 47715_._247_._peg_._579

52. ATP phosphohydrolase (disaccharide-importing), EC 3.6.3.18
   H2O [cytosol] + ATP [cytosol] + Amylotriose [extracellular] -> ADP [cytosol] + Phosphate [cytosol] + H+ [cytosol] + Amylotriose [cytosol]
   Genes: 47715_._247_._peg_._136

53. D-alanine transport via proton symport, EC 2.A.3.1.-
   H+ [extracellular] + D-Alanine [extracellular] <-> H+ [cytosol] + D-Alanine [cytosol]
   Genes: 47715_._247_._peg_._179 or 47715_._247_._peg_._179

54. Maltose-ABC transport, EC 3.6.3.18, 3.6.3.19, 3.A.1.1.-
   H2O [cytosol] + ATP [cytosol] + Maltose [extracellular] -> ADP [cytosol] + Phosphate [cytosol] + H+ [cytosol] + Maltose [cytosol]
   Genes: 47715_._247_._peg_._136

55. Isethionate transport via ABC system
   H2O [cytosol] + ATP [cytosol] + Isethionate [extracellular] -> ADP [cytosol] + Phosphate [cytosol] + H+ [cytosol] + Isethionate [cytosol]
   Genes: 47715_._247_._peg_._1631

56. butanesulfonate transport via ABC system
   H2O [cytosol] + ATP [cytosol] + butanesulfonate [extracellular] -> ADP [cytosol] + Phosphate [cytosol] + H+ [cytosol] + butanesulfonate [cytosol]
   Genes: 47715_._247_._peg_._1631

57. L-lysine reversible transport via proton symport
   L-Lysine [extracellular] + H+ [extracellular] <-> L-Lysine [cytosol] + H+ [cytosol]
   Genes: 47715_._247_._peg_._1044

58. Glycine betaine transport via ABC system, EC 3.A.1.12.-
   H2O [cytosol] + ATP [cytosol] + BET [extracellular] -> ADP [cytosol] + Phosphate [cytosol] + H+ [cytosol] + BET [cytosol]
   Genes: ((47715_._247_._peg_._1315 or 47715_._247_._peg_._1909) and (47715_._247_._peg_._1316 or 47715_._247_._peg_._1909) and (47715_._247_._peg_._1317 or 47715_._247_._peg_._1908)) or (47715_._247_._peg_._1317 or 47715_._247_._peg_._1908)

59. Gly-Try ABC transporters, EC 3.A.1.5.-
   H2O [cytosol] + ATP [cytosol] + Gly-Tyr [extracellular] -> ADP [cytosol] + Phosphate [cytosol] + H+ [cytosol] + Gly-Tyr [cytosol]
   Genes: (47715_._247_._peg_._1092 or 47715_._247_._peg_._1230 or 47715_._247_._peg_._809) or (47715_._247_._peg_._1095 or 47715_._247_._peg_._1232 or 47715_._247_._peg_._807) or (47715_._247_._peg_._1093 or 47715_._247_._peg_._1231 or 47715_._247_._peg_._810) or (47715_._247_._peg_._1234 or 47715_._247_._peg_._2087 or 47715_._247_._peg_._2088 or 47715_._247_._peg_._2453 or 47715_._247_._peg_._2602 or 47715_._247_._peg_._413 or 47715_._247_._peg_._806)

60. ATP phosphohydrolase (ferric-ion-transporting), EC 3.6.3.30, 7.2.2.e
   H2O [cytosol] + ATP [cytosol] + fe3 [extracellular] -> ADP [cytosol] + Phosphate [cytosol] + H+ [cytosol] + fe3 [cytosol]

61. Proton sodium antiport
   H+ [cytosol] + Na+ [extracellular] <-> H+ [extracellular] + Na+ [cytosol]
   Genes: (47715_._247_._peg_._2396 or 47715_._247_._peg_._2951) or 47715_._247_._peg_._2827 or 47715_._247_._peg_._2827

62. manganese transport in via proton symport, EC 2.A.55.-.-
   Mn2+ [extracellular] + H+ [extracellular] -> Mn2+ [cytosol] + H+ [cytosol]
   Genes: 47715_._247_._peg_._1139 or 47715_._247_._peg_._1598

63. cobalt transport in/out via permease (no H+)
   Co2+ [cytosol] <-> Co2+ [extracellular]
   Genes: 47715_._247_._peg_._1811 or 47715_._247_._peg_._2936 or 47715_._247_._peg_._59

64. arsenobetaine transport in via ABC system
   H2O [cytosol] + ATP [cytosol] + ARSENOBETAINE [extracellular] -> ADP [cytosol] + Phosphate [cytosol] + H+ [cytosol] + ARSENOBETAINE [cytosol]
   Genes: (47715_._247_._peg_._1315 or 47715_._247_._peg_._1909) and (47715_._247_._peg_._1316 or 47715_._247_._peg_._1909) and (47715_._247_._peg_._1317 or 47715_._247_._peg_._1908)

65. L-methionine S-oxide transport via ABC system
   H2O [cytosol] + ATP [cytosol] + L-Methionine S-oxide [extracellular] -> ADP [cytosol] + Phosphate [cytosol] + H+ [cytosol] + L-Methionine S-oxide [cytosol]
   Genes: (47715_._247_._peg_._2216 or 47715_._247_._peg_._2719 or 47715_._247_._peg_._385 or 47715_._247_._peg_._386) and 47715_._247_._peg_._388

66. Mercury (Hg+2) ABC transporter
   H2O [cytosol] + ATP [cytosol] + Hg2+ [cytosol] -> ADP [cytosol] + Phosphate [cytosol] + H+ [cytosol] + Hg2+ [extracellular]
   Genes: 47715_._247_._peg_._2308 or 47715_._247_._peg_._2366 or 47715_._247_._peg_._954

67. oligopeptide-transporting ATPase, EC 3.6.3.23, 3.A.1.5.-
   H2O [cytosol] + ATP [cytosol] + Ala-Leu [extracellular] -> ADP [cytosol] + Phosphate [cytosol] + H+ [cytosol] + Ala-Leu [cytosol]
   Genes: (47715_._247_._peg_._1092 or 47715_._247_._peg_._1230 or 47715_._247_._peg_._809) or (47715_._247_._peg_._1095 or 47715_._247_._peg_._1232 or 47715_._247_._peg_._807) or (47715_._247_._peg_._1093 or 47715_._247_._peg_._1231 or 47715_._247_._peg_._810) or (47715_._247_._peg_._1234 or 47715_._247_._peg_._2087 or 47715_._247_._peg_._2088 or 47715_._247_._peg_._2453 or 47715_._247_._peg_._2602 or 47715_._247_._peg_._413 or 47715_._247_._peg_._806)

68. cysteate transport via ABC system
   H2O [cytosol] + ATP [cytosol] + L-Cysteate [extracellular] -> ADP [cytosol] + Phosphate [cytosol] + H+ [cytosol] + L-Cysteate [cytosol]
   Genes: 47715_._247_._peg_._1631

69. oligopeptide-transporting ATPase, EC 3.6.3.23
   H2O [cytosol] + ATP [cytosol] + gly-asp-L [extracellular] -> ADP [cytosol] + Phosphate [cytosol] + H+ [cytosol] + gly-asp-L [cytosol]
   Genes: (47715_._247_._peg_._1092 or 47715_._247_._peg_._1230 or 47715_._247_._peg_._809) or (47715_._247_._peg_._1095 or 47715_._247_._peg_._1232 or 47715_._247_._peg_._807) or (47715_._247_._peg_._1093 or 47715_._247_._peg_._1231 or 47715_._247_._peg_._810) or (47715_._247_._peg_._1234 or 47715_._247_._peg_._2087 or 47715_._247_._peg_._2088 or 47715_._247_._peg_._2453 or 47715_._247_._peg_._2602 or 47715_._247_._peg_._413 or 47715_._247_._peg_._806)

70. MOPS transport via ABC system
   H2O [cytosol] + ATP [cytosol] + MOPS [extracellular] -> ADP [cytosol] + Phosphate [cytosol] + H+ [cytosol] + MOPS [cytosol]
   Genes: 47715_._247_._peg_._1631

71. cytochrome oxidase bd (menaquinol-8: 2 protons)
   0.5 O2 [cytosol] + 2 H+ [cytosol] + Menaquinol 8 [cytosol] -> H2O [cytosol] + 2 H+ [extracellular] + Menaquinone 8 [cytosol]
   Genes: (47715_._247_._peg_._1380 or 47715_._247_._peg_._2248 or 47715_._247_._peg_._2249) or (47715_._247_._peg_._1379 or 47715_._247_._peg_._2248 or 47715_._247_._peg_._2249)

72. Crotono-betaine ABC transport
   H2O [cytosol] + ATP [cytosol] + crotonobetaine [extracellular] -> ADP [cytosol] + Phosphate [cytosol] + H+ [cytosol] + crotonobetaine [cytosol]
   Genes: (47715_._247_._peg_._1315 or 47715_._247_._peg_._1909) and (47715_._247_._peg_._1316 or 47715_._247_._peg_._1909) and (47715_._247_._peg_._1317 or 47715_._247_._peg_._1908)

73. sulfoacetate transport via ABC system
   H2O [cytosol] + ATP [cytosol] + Sulfoacetate [extracellular] -> ADP [cytosol] + Phosphate [cytosol] + H+ [cytosol] + Sulfoacetate [cytosol]
   Genes: 47715_._247_._peg_._1631

74. Dipeptide transport via ABC system (gly-pro-L), EC 3.A.1.5.-
   H2O [cytosol] + ATP [cytosol] + gly-pro-L [extracellular] -> ADP [cytosol] + Phosphate [cytosol] + H+ [cytosol] + gly-pro-L [cytosol]
   Genes: (47715_._247_._peg_._1092 or 47715_._247_._peg_._1230 or 47715_._247_._peg_._809) or (47715_._247_._peg_._1095 or 47715_._247_._peg_._1232 or 47715_._247_._peg_._807) or (47715_._247_._peg_._1093 or 47715_._247_._peg_._1231 or 47715_._247_._peg_._810) or (47715_._247_._peg_._1234 or 47715_._247_._peg_._2087 or 47715_._247_._peg_._2088 or 47715_._247_._peg_._2453 or 47715_._247_._peg_._2602 or 47715_._247_._peg_._413 or 47715_._247_._peg_._806)

75. maltohexaose transport via ABC system
   H2O [cytosol] + ATP [cytosol] + Maltohexaose [extracellular] -> ADP [cytosol] + Phosphate [cytosol] + H+ [cytosol] + Maltohexaose [cytosol]
   Genes: 47715_._247_._peg_._136

76. Gly-Leu ABC transporters, EC 3.A.1.5.-
   H2O [cytosol] + ATP [cytosol] + Gly-Leu [extracellular] -> ADP [cytosol] + Phosphate [cytosol] + H+ [cytosol] + Gly-Leu [cytosol]
   Genes: (47715_._247_._peg_._1092 or 47715_._247_._peg_._1230 or 47715_._247_._peg_._809) or (47715_._247_._peg_._1095 or 47715_._247_._peg_._1232 or 47715_._247_._peg_._807) or (47715_._247_._peg_._1093 or 47715_._247_._peg_._1231 or 47715_._247_._peg_._810) or (47715_._247_._peg_._1234 or 47715_._247_._peg_._2087 or 47715_._247_._peg_._2088 or 47715_._247_._peg_._2453 or 47715_._247_._peg_._2602 or 47715_._247_._peg_._413 or 47715_._247_._peg_._806)

77. ABC-type manganese permease complex, EC 3.6.3.35, 3.A.1.15.-, 7.2.2.c
   H2O [cytosol] + ATP [cytosol] + Mn2+ [extracellular] -> ADP [cytosol] + Phosphate [cytosol] + Mn2+ [cytosol] + H+ [cytosol]
   Genes: 47715_._247_._peg_._1607 and 47715_._247_._peg_._1608 and 47715_._247_._peg_._1609

78. O2 transport via diffusion
   O2 [extracellular] <-> O2 [cytosol]

79. Dipeptide transport via ABC system (gly-glu)
   H2O [cytosol] + ATP [cytosol] + gly-glu-L [extracellular] -> ADP [cytosol] + Phosphate [cytosol] + H+ [cytosol] + gly-glu-L [cytosol]
   Genes: (47715_._247_._peg_._1092 or 47715_._247_._peg_._1230 or 47715_._247_._peg_._809) or (47715_._247_._peg_._1095 or 47715_._247_._peg_._1232 or 47715_._247_._peg_._807) or (47715_._247_._peg_._1093 or 47715_._247_._peg_._1231 or 47715_._247_._peg_._810) or (47715_._247_._peg_._1234 or 47715_._247_._peg_._2087 or 47715_._247_._peg_._2088 or 47715_._247_._peg_._2453 or 47715_._247_._peg_._2602 or 47715_._247_._peg_._413 or 47715_._247_._peg_._806)

80. methanesulfonate transport via ABC system
   H2O [cytosol] + ATP [cytosol] + methanesulfonate [extracellular] -> ADP [cytosol] + Phosphate [cytosol] + H+ [cytosol] + methanesulfonate [cytosol]
   Genes: 47715_._247_._peg_._1631

81. oligopeptide-transporting ATPase, EC 3.6.3.23, 3.A.1.5.-
   H2O [cytosol] + ATP [cytosol] + Ala-Gln [extracellular] -> ADP [cytosol] + Phosphate [cytosol] + H+ [cytosol] + Ala-Gln [cytosol]
   Genes: (47715_._247_._peg_._1092 or 47715_._247_._peg_._1230 or 47715_._247_._peg_._809) or (47715_._247_._peg_._1095 or 47715_._247_._peg_._1232 or 47715_._247_._peg_._807) or (47715_._247_._peg_._1093 or 47715_._247_._peg_._1231 or 47715_._247_._peg_._810) or (47715_._247_._peg_._1234 or 47715_._247_._peg_._2087 or 47715_._247_._peg_._2088 or 47715_._247_._peg_._2453 or 47715_._247_._peg_._2602 or 47715_._247_._peg_._413 or 47715_._247_._peg_._806)

82. Uracil permease, EC 2.A.40.-.-
   H+ [extracellular] + Uracil [extracellular] <-> H+ [cytosol] + Uracil [cytosol]
   Genes: 47715_._247_._peg_._658

83. ATP phosphohydrolase (polar-amino-acid-importing), EC 3.6.3.21, 7.4.2.1
   H2O [cytosol] + ATP [cytosol] + L-Glutamine [extracellular] -> ADP [cytosol] + Phosphate [cytosol] + L-Glutamine [cytosol] + H+ [cytosol]
   Genes: 47715_._247_._peg_._1175 or 47715_._247_._peg_._2147

84. Dipeptide transport via ABC system (met-ala), EC 3.A.1.5.-
   H2O [cytosol] + ATP [cytosol] + met-L-ala-L [extracellular] -> ADP [cytosol] + Phosphate [cytosol] + H+ [cytosol] + met-L-ala-L [cytosol]
   Genes: (47715_._247_._peg_._1092 or 47715_._247_._peg_._1230 or 47715_._247_._peg_._809) or (47715_._247_._peg_._1095 or 47715_._247_._peg_._1232 or 47715_._247_._peg_._807) or (47715_._247_._peg_._1093 or 47715_._247_._peg_._1231 or 47715_._247_._peg_._810) or (47715_._247_._peg_._1234 or 47715_._247_._peg_._2087 or 47715_._247_._peg_._2088 or 47715_._247_._peg_._2453 or 47715_._247_._peg_._2602 or 47715_._247_._peg_._413 or 47715_._247_._peg_._806)

85. Dipeptide transport via ABC system (gly-asn), EC 3.A.1.5.-
   H2O [cytosol] + ATP [cytosol] + gly-asn-L [extracellular] -> ADP [cytosol] + Phosphate [cytosol] + H+ [cytosol] + gly-asn-L [cytosol]
   Genes: (47715_._247_._peg_._1092 or 47715_._247_._peg_._1230 or 47715_._247_._peg_._809) or (47715_._247_._peg_._1095 or 47715_._247_._peg_._1232 or 47715_._247_._peg_._807) or (47715_._247_._peg_._1093 or 47715_._247_._peg_._1231 or 47715_._247_._peg_._810) or (47715_._247_._peg_._1234 or 47715_._247_._peg_._2087 or 47715_._247_._peg_._2088 or 47715_._247_._peg_._2453 or 47715_._247_._peg_._2602 or 47715_._247_._peg_._413 or 47715_._247_._peg_._806)

86. Potassium uptake, EC 1.A.1.-.-
   K+ [extracellular] <-> K+ [cytosol]
   Genes: 47715_._247_._peg_._2999

87. oligopeptide-transporting ATPase, EC 3.6.3.23, 3.A.1.5.-
   H2O [cytosol] + ATP [cytosol] + Ala-His [extracellular] -> ADP [cytosol] + Phosphate [cytosol] + H+ [cytosol] + Ala-His [cytosol]
   Genes: (47715_._247_._peg_._1092 or 47715_._247_._peg_._1230 or 47715_._247_._peg_._809) or (47715_._247_._peg_._1095 or 47715_._247_._peg_._1232 or 47715_._247_._peg_._807) or (47715_._247_._peg_._1093 or 47715_._247_._peg_._1231 or 47715_._247_._peg_._810) or (47715_._247_._peg_._1234 or 47715_._247_._peg_._2087 or 47715_._247_._peg_._2088 or 47715_._247_._peg_._2453 or 47715_._247_._peg_._2602 or 47715_._247_._peg_._413 or 47715_._247_._peg_._806)

88. thiamine transport via ABC system, EC 7.6.2.p
   H2O [cytosol] + ATP [cytosol] + Thiamin [extracellular] -> ADP [cytosol] + Phosphate [cytosol] + H+ [cytosol] + Thiamin [cytosol]
   Genes: 47715_._247_._peg_._2609 and 47715_._247_._peg_._2610

89. Myo-inositol transporter 1
   H+ [extracellular] + L-Inositol [extracellular] <-> H+ [cytosol] + L-Inositol [cytosol]
   Genes: 47715_._247_._peg_._2510 or 47715_._247_._peg_._969

90. CO2 transporter via diffusion
   CO2 [extracellular] <-> CO2 [cytosol]

91. NMN permease
   Nicotinamide ribonucleotide [extracellular] -> Nicotinamide ribonucleotide [cytosol]

92. calcium transport in/out via proton antiporter, EC 2.A.19.-.-
   Ca2+ [extracellular] + H+ [cytosol] -> Ca2+ [cytosol] + H+ [extracellular]

93. chlorideion transport out via diffusion
   Cl- [extracellular] -> Cl- [cytosol]

94. Heme transport via ABC system
   H2O [cytosol] + ATP [cytosol] + Heme [extracellular] -> ADP [cytosol] + Phosphate [cytosol] + Heme [cytosol] + H+ [cytosol]

95. spermidine transport via ABC system, EC 3.6.3.31
   H2O [cytosol] + ATP [cytosol] + Spermidine [extracellular] -> ADP [cytosol] + Phosphate [cytosol] + H+ [cytosol] + Spermidine [cytosol]

96. nonpolar-amino-acid-transporting ATPase, EC 3.6.3.22
   H2O [cytosol] + ATP [cytosol] + L-Isoleucine [extracellular] -> ADP [cytosol] + Phosphate [cytosol] + H+ [cytosol] + L-Isoleucine [cytosol]

97. ATP phosphohydrolase (polar-amino-acid-importing), EC 3.6.3.21, 3.A.1.3.-
   H2O [cytosol] + ATP [cytosol] + L-Arginine [extracellular] -> ADP [cytosol] + Phosphate [cytosol] + L-Arginine [cytosol] + H+ [cytosol]

98. Menaquinone transport
   Menaquinone 7 [extracellular] -> Menaquinone 7 [cytosol]

99. L-tryptophan transport in via proton symport, EC 2.A.3.1.-
   L-Tryptophan [extracellular] + H+ [extracellular] -> L-Tryptophan [cytosol] + H+ [cytosol]

100. sulfate transport in via proton symport, EC 2.A.53.-.-
   Sulfate [extracellular] + H+ [extracellular] -> Sulfate [cytosol] + H+ [cytosol]

101. nonpolar-amino-acid-transporting ATPase, EC 3.6.3.22
   H2O [cytosol] + ATP [cytosol] + L-Valine [extracellular] -> ADP [cytosol] + Phosphate [cytosol] + H+ [cytosol] + L-Valine [cytosol]

102. Pantothenate sodium symporter
   PAN [extracellular] + Na+ [extracellular] -> PAN [cytosol] + Na+ [cytosol]

103. NADH dehydrogenase (demethylmenaquinone-8 & 2.8 protons), EC 1.6.5.3
   NAD [cytosol] + 2.8 H+ [extracellular] + 2-Demethylmenaquinol 8 [cytosol] -> NADH [cytosol] + 3.8 H+ [cytosol] + 2-Demethylmenaquinone 8 [cytosol]

104. folate transport via proton simport
   H+ [extracellular] + Folate [extracellular] -> H+ [cytosol] + Folate [cytosol]

105. Octadecanoate transport via proton symport
   H+ [extracellular] + ocdca [extracellular] -> H+ [cytosol] + ocdca [cytosol]

106. Copper transport via ABC system
   H2O [cytosol] + ATP [cytosol] + Cu2+ [extracellular] -> ADP [cytosol] + Phosphate [cytosol] + Cu2+ [cytosol] + H+ [cytosol]
   Genes: 47715_._247_._peg_._2308 or 47715_._247_._peg_._2366 or 47715_._247_._peg_._954

107. Copper-transporting ATPase, EC 3.6.3.-, 3.6.3.4, 3.A.3.-.-
   H2O [cytosol] + ATP [cytosol] + Cu2+ [cytosol] -> ADP [cytosol] + Phosphate [cytosol] + Cu2+ [extracellular] + H+ [cytosol]
   Genes: 47715_._247_._peg_._2308 or 47715_._247_._peg_._2366 or 47715_._247_._peg_._954

108. Mg2+-importing ATPase, EC 3.6.3.2, 7.2.2.m
   H2O [cytosol] + ATP [cytosol] + Mg [extracellular] -> ADP [cytosol] + Phosphate [cytosol] + H+ [cytosol] + Mg [cytosol]

109. magnesium transport in/out via permease (no H+), EC 1.A.35.-.-
   Mg [cytosol] <-> Mg [extracellular]
   Genes: 47715_._247_._peg_._1811 or 47715_._247_._peg_._2936 or 47715_._247_._peg_._59